# Cardiolipin Biosynthesis CL(20:3(11Z,14Z,17Z)/18:4(6Z,9Z,12Z,15Z)/18:2(9Z,12Z)/20:2(11Z,14Z)) (SMP0244150)

Organism: Homo sapiens
Category: Metabolite Pathway / Metabolic

## Description
Cardiolipin (CL) is an important component of the inner mitochondrial membrane where it constitutes about 20% of the total lipid composition. It is essential for the optimal function of numerous enzymes that are involved in mitochondrial energy metabolism (Wikipedia). Cardiolipin biosynthesis occurs mainly in the mitochondria, but there also exists an alternative synthesis route for CDP-diacylglycerol that takes place in the endoplasmic reticulum. This second route may supplement this pathway. All membrane-localized enzymes are coloured dark green in the image. First, dihydroxyacetone phosphate (or glycerone phosphate) from glycolysis is used by the cytosolic enzyme glycerol-3-phosphate dehydrogenase [NAD(+)] to synthesize sn-glycerol 3-phosphate. Second, the mitochondrial outer membrane enzyme glycerol-3-phosphate acyltransferase esterifies an acyl-group to the sn-1 position of sn-glycerol 3-phosphate to form 1-acyl-sn-glycerol 3-phosphate (lysophosphatidic acid or LPA). Third, the enzyme 1-acyl-sn-glycerol-3-phosphate acyltransferase converts LPA into phosphatidic acid (PA or 1,2-diacyl-sn-glycerol 3-phosphate) by esterifying an acyl-group to the sn-2 position of the glycerol backbone. PA is then transferred to the inner mitochondrial membrane to continue cardiolipin synthesis. Fourth, magnesium-dependent phosphatidate cytidylyltransferase catalyzes the conversion of PA into CDP-diacylglycerol. Fifth, CDP-diacylglycerol--glycerol-3-phosphate 3-phosphatidyltransferase synthesizes phosphatidylglycerophosphate (PGP). Sixth, phosphatidylglycerophosphatase and protein-tyrosine phosphatase dephosphorylates PGP to form phosphatidylglycerol (PG). Last, cardiolipin synthase catalyzes the synthesis of cardiolipin by transferring a phosphatidyl group from a second CDP-diacylglycerol to PG. It requires a divalent metal cation cofactor.

## Reactions among these elements
1. Dihydroxyacetone phosphate + NADH => Glycerol 3-phosphate + NAD; catalysed by Glycerol-3-phosphate dehydrogenase [NAD(+)], cytoplasmic (GPD1)

## Proteins
Glycerol-3-phosphate dehydrogenase [NAD(+)], cytoplasmic (GPD1, P21695); 1-Acyl-sn-glycerol-3-phosphate acyltransferase epsilon (AGPAT5, Q9NUQ2); Phosphatidate cytidylyltransferase 2 (CDS2, O95674); CDP-diacylglycerol--glycerol-3-phosphate 3-phosphatidyltransferase, mitochondrial (PGS1, Q32NB8); Phosphatidylglycerophosphatase and protein-tyrosine phosphatase 1 (PTPMT1, Q8WUK0); Cardiolipin synthase (CRLS1, Q9UJA2); Glycerol-3-phosphate acyltransferase

## Genes in the diagram
GPAM

## Metabolites
Coenzyme A; Cytidine monophosphate; Cytidine triphosphate; Dihydroxyacetone phosphate; Eicosatrienoyl-CoA; Glycerol 3-phosphate; Hydrogen Ion; NAD; NADH; PG(16:0/16:0); Phosphate; Pyrophosphate; Stearidonoyl-CoA; Water

## References
PMID 16678169, PMID 21173190, PMID 22409430, PMID 18238778, PMID 24549054, PMID 7772607, PMID 14702039, PMID 17974005